Glycosaminoglycan degradation in Xanthomonas axonopodis pv. citri (strain 306)
Subsystem of Path2Models BMID000000141738, a genome-scale metabolic model of Xanthomonas axonopodis pv. citri (strain 306). It holds 4 reactions and 2 genes.
The model assigns no subsystems; reactions are grouped by the KEGG pathway of their KEGG reaction, so a group may be only a fragment of its pathway. Arrows are two-way because the pipeline did not curate directions.

- H2O + MNXM9283 <=> N-Acetylgalactosamine + MNXM9321 in the intracellular. MNXR17586_i (EC 3.2.1.35), encoded by XAC3928. KEGG R07824.
- H2O + MNXM7898 <=> MNXM9321 + N-Acetylgalactosamine 4-sulfate in the intracellular. MNXR60523_i (EC 3.2.1.35), encoded by XAC3928. KEGG R07825.
- H2O + MNXM9280 <=> N-acetyl-D-galactosamine + MNXM9325 in the intracellular. R07809_c (EC 3.2.1.52), encoded by XAC3074. KEGG R07809.
- H2O + MNXM7904 <=> N-acetyl-D-galactosamine + MNXM9325 in the intracellular. R07810_c (EC 3.2.1.52), encoded by XAC3074. KEGG R07810.

Genes: XAC3928, XAC3074